Cardiolipin Biosynthesis CL(i-13:0/i-17:0/i-14:0/i-18:0) (SMP0058662, PW059587)

Organism: Homo sapiens
Category: Disease

Description:
Cardiolipin (CL) is an important component of the inner mitochondrial membrane where it constitutes about 20% of the total lipid composition. It is essential for the optimal function of numerous enzymes that are involved in mitochondrial energy metabolism. (Wikipedia) Cardiolipin biosynthesis occurs mainly in the mitochondria, but there also exists an alternative synthesis route for CDP-diacylglycerol that takes place in the endoplasmic reticulum. This second route may supplement this pathway. All membrane-localized enzymes are coloured dark green in the image. First, dihydroxyacetone phosphate (or glycerone phosphate) from glycolysis is used by the cytosolic enzyme glycerol-3-phosphate dehydrogenase [NAD(+)] to synthesize sn-glycerol 3-phosphate. Second, the mitochondrial outer membrane enzyme glycerol-3-phosphate acyltransferase esterifies an acyl-group to the sn-1 position of sn-glycerol 3-phosphate to form 1-acyl-sn-glycerol 3-phosphate (lysophosphatidic acid or LPA). Third, the enzyme 1-acyl-sn-glycerol-3-phosphate acyltransferase converts LPA into phosphatidic acid (PA or 1,2-diacyl-sn-glycerol 3-phosphate) by esterifying an acyl-group to the sn-2 position of the glycerol backbone. PA is then transferred to the inner mitochondrial membrane to continue cardiolipin synthesis. Fourth, magnesium-dependent phosphatidate cytidylyltransferase catalyzes the conversion of PA into CDP-diacylglycerol. Fifth, CDP-diacylglycerol--glycerol-3-phosphate 3-phosphatidyltransferase synthesizes phosphatidylglycerophosphate (PGP). Sixth, phosphatidylglycerophosphatase and protein-tyrosine phosphatase dephosphorylates PGP to form phosphatidylglycerol (PG). Last, cardiolipin synthase catalyzes the synthesis of cardiolipin by transferring a phosphatidyl group from a second CDP-diacylglycerol to PG. It requires a divalent metal cation cofactor. Newly synthesized cardiolipins undergo remodeling, a process carried out by the enzyme tafazzin. A mutated tafazzin gene disrupts this post-synthetic remodeling and causes Barth syndrome (BTHS), an X-linked human disease (PMID: 16973164). BTHS patients seem to lack acyl specificity and consequently, many potential cardiolipin species can exist (PMID: 16226238).

Proteins:
Phosphatidate cytidylyltransferase 2 (CDS2, O95674); Cardiolipin synthase (CRLS1, Q9UJA2); CDP-diacylglycerol--glycerol-3-phosphate 3-phosphatidyltransferase, mitochondrial (PGS1, Q32NB8); Glycerol-3-phosphate acyltransferase 1, mitochondrial (GPAM, Q9HCL2); Glycerol-3-phosphate dehydrogenase [NAD(+)], cytoplasmic (GPD1, P21695); Phosphatidylglycerophosphatase and protein-tyrosine phosphatase 1 (PTPMT1, Q8WUK0); 1-acyl-sn-glycerol-3-phosphate acyltransferase epsilon (AGPAT5, Q9NUQ2)

Metabolites:
CDP-DG(i-13:0/i-17:0); CDP-DG(i-14:0/i-18:0); CL(i-13:0/i-17:0/i-14:0/i-18:0); Coenzyme A; Cytidine monophosphate; Cytidine triphosphate; Dihydroxyacetone phosphate; Glycerol 3-phosphate; Hydrogen Ion; Isoheptadecanoyl-CoA; Isotridecanoyl-CoA; LPA(i-13:0/0:0); NAD; NADH; PA(i-13:0/i-17:0); PG(i-13:0/i-17:0); PGP(i-13:0/i-17:0); Phosphate; Pyrophosphate; Water

Reactions:
1. NADH + Dihydroxyacetone phosphate + Hydrogen Ion => NAD + Glycerol 3-phosphate; catalyst: Glycerol-3-phosphate dehydrogenase [NAD(+)], cytoplasmic (GPD1)
2. Isotridecanoyl-CoA + Glycerol 3-phosphate => Coenzyme A + LPA(i-13:0/0:0); catalyst: Glycerol-3-phosphate acyltransferase 1, mitochondrial (GPAM)
3. LPA(i-13:0/0:0) + Isoheptadecanoyl-CoA => Coenzyme A + PA(i-13:0/i-17:0); catalyst: 1-acyl-sn-glycerol-3-phosphate acyltransferase epsilon (AGPAT5)
4. Cytidine triphosphate + PA(i-13:0/i-17:0) => CDP-DG(i-13:0/i-17:0) + Pyrophosphate; catalyst: Phosphatidate cytidylyltransferase 2 (CDS2); EC 2.7.7.41
5. CDP-DG(i-13:0/i-17:0) + Glycerol 3-phosphate => Cytidine monophosphate + PGP(i-13:0/i-17:0); catalyst: CDP-diacylglycerol--glycerol-3-phosphate 3-phosphatidyltransferase, mitochondrial (PGS1); EC 2.7.8.5
6. Water + PGP(i-13:0/i-17:0) => PG(i-13:0/i-17:0) + Phosphate; catalyst: Phosphatidylglycerophosphatase and protein-tyrosine phosphatase 1 (PTPMT1)
7. PG(i-13:0/i-17:0) + CDP-DG(i-14:0/i-18:0) => Cytidine monophosphate + CL(i-13:0/i-17:0/i-14:0/i-18:0); catalyst: Cardiolipin synthase (CRLS1)

Linked pathways:
Glycolysis via Dihydroxyacetone phosphate

References:
PMID 16678169, PMID 21173190, PMID 22409430, PMID 18238778, PMID 16460752, PMID 24549054, PMID 7772607, PMID 14702039, PMID 17974005